Valine, leucine and isoleucine biosynthesis in [Eubacterium] siraeum (metagenomic species pangenome msp_0053)
Subsystem of Gut microbiome atlas model msp_0053, a genome-scale metabolic model of [Eubacterium] siraeum (metagenomic species pangenome msp_0053). It holds 12 reactions.
The model file names no subsystems; reactions are grouped by the subsystem or pathway that their identifiers have in BiGG, VMH, KEGG or MetaCyc, so a group may be only a fragment of its pathway.

reaction | equation | compartment | EC | gene rule | PMID
rxn00735 | NADH + CO2 + 2-Oxobutyrate ⇌ NAD + D-erythro-3-Methylmalate | cytosol | 1.1.1.85 | - | -
rxn02751 | H2O + Citraconate ⇌ D-erythro-3-Methylmalate | cytosol | - | - | -
3-Carboxy-3-hydroxy-4-methylpentanoate 3-methyl-2-oxobutanoate-lyase | H2O + Acetyl-CoA + 3-Methyl-2-oxobutanoate → CoA + H+ + 2-Isopropylmalate | cytosol | 2.3.3.13, 4.1.3.12 | - | -
2-Isopropylmalate hydro-lyase | 2-Isopropylmalate ⇌ H2O + 2-Isopropylmaleate | cytosol | 4.2.1.33 | - | -
3-Isopropylmalate hydro-lyase | 3-Isopropylmalate ⇌ H2O + 2-Isopropylmaleate | cytosol | 4.2.1.33 | - | -
(R)-2-Methylmalate hydro-lyase | D-Citramalate ⇌ H2O + Citraconate | cytosol | 4.2.1.35 | - | -
3-Isopropylmalate:NAD+ oxidoreductase | NAD + 3-Isopropylmalate ⇌ NADH + H+ + 2-isopropyl-3-oxosuccinate | cytosol | 1.1.1.85 | - | -
(R)-2,3-Dihydroxy-3-methylbutanoate:NADP+ oxidoreductase | NADPH + H+ + 2-Oxo-3-hydroxyisovalerate → NADP + 2,3-Dihydroxy-isovalerate | cytosol | 1.1.1.86 | - | -
2-aceto-2-hydroxybutanoate synthase | Pyruvate + H+ + 2-Oxobutyrate → CO2 + 2-Aceto-2-hydroxybutanoate | cytosol | 4.1.3.18 | - | -
(S)-2-Aceto-2-hydroxybutanoate:NADP+ oxidoreductase (isomerizing) | 2-Aceto-2-hydroxybutanoate ⇌ (R)-3-Hydroxy-3-methyl-2-oxopentanoate | cytosol | 1.1.1.86, 5.4.99.3 | - | -
(R)-2,3-Dihydroxy-3-methylpentanoate:NADP+ oxidoreductase | NADPH + H+ + (R)-3-Hydroxy-3-methyl-2-oxopentanoate → NADP + 2,3-Dihydroxy-3-methylvalerate | cytosol | 1.1.1.86 | - | -
(R)-2,3-Dihydroxy-3-methylpentanoate hydro-lyase | 2,3-Dihydroxy-3-methylvalerate → H2O + 3MOP | cytosol | 4.2.1.9 | - | -